One subsystem of Lactobacillus rhamnosus PEL5 (Tjmoutinho/Lactobacillus), a genome-scale metabolic model of Lacticaseibacillus rhamnosus: 10 reactions and 6 genes.
The model file names no subsystems; reactions are grouped by the subsystem or pathway that their identifiers have in BiGG, VMH, KEGG or MetaCyc, so a group may be only a fragment of its pathway.

- CoA + apo-ACP <=> Adenosine 3-5-bisphosphate + ACP in the cytosol. CoA:apo-[acyl-carrier-protein] pantetheinephosphotransferase (EC 2.7.8.-, 2.7.8.7), encoded by 1457395_._3_._peg_._256.
- ATP + PAN <=> ADP + H+ + 4-phosphopantothenate in the cytosol. ATP:pantothenate 4'-phosphotransferase (EC 2.7.1.33), encoded by 1457395_._3_._peg_._2292 or 1457395_._3_._peg_._2292.
- CTP + L-Cysteine + 4-phosphopantothenate => PPi + CMP + 2 H+ + (R)-4'-Phosphopantothenoyl-L-cysteine in the cytosol. (R)-4'-Phosphopantothenate:L-cysteine ligase (EC 6.3.2.5), encoded by 1457395_._3_._peg_._1615.
- ATP + N-Pantothenoylcysteine <=> ADP + H+ + (R)-4'-Phosphopantothenoyl-L-cysteine in the cytosol. ATP:pantothenate 4'-phosphotransferase (EC 2.7.1.33), encoded by 1457395_._3_._peg_._2292.
- H+ + (R)-4'-Phosphopantothenoyl-L-cysteine => CO2 + Phosphopantetheine in the cytosol. N-[(R)-4'-Phosphopantothenoyl]-L-cysteine carboxy-lyase (EC 4.1.1.36), encoded by 1457395_._3_._peg_._1615 and 1457395_._3_._peg_._1615.
- ATP + Phosphopantetheine <=> PPi + Dephospho-CoA in the cytosol. ATP:pantetheine-4'-phosphate adenylyltransferase (EC 2.7.7.3), encoded by 1457395_._3_._peg_._1410.
- ATP + Dephospho-CoA => ADP + CoA + H+ in the cytosol. ATP:dephospho-CoA 3'-phosphotransferase (EC 2.7.1.24), encoded by 1457395_._3_._peg_._1272.
- ATP + Pantetheine <=> ADP + H+ + Phosphopantetheine in the cytosol. ATP:pantothenate 4'-phosphotransferase (EC 2.7.1.33, 2.7.1.34), encoded by 1457395_._3_._peg_._2292.
- ATP + L-Cysteine + 4-phosphopantothenate => PPi + AMP + 2 H+ + (R)-4'-Phosphopantothenoyl-L-cysteine in the cytosol. (R)-4'-Phosphopantothenate:L-cysteine ligase (EC 6.3.2.5, 6.3.2.51), encoded by 1457395_._3_._peg_._1615.
- H2O + 3-Methyl-2-oxobutanoate + 5-10-Methylenetetrahydrofolate <=> Tetrahydrofolate + 2-Dehydropantoate in the cytosol. 5,10-Methylenetetrahydrofolate:3-methyl-2-oxobutanoate hydroxymethyltransferase (EC 2.1.2.11), encoded by 1457395_._3_._peg_._1221.

Subsystem: Pantothenate and CoA biosynthesis